Glycine and Serine Metabolism in an organism or community that the file does not name
Subsystem of iECs_1301 (pascalaldo/bigg_models_data), a genome-scale metabolic model of an organism or community that the file does not name. It holds 14 reactions and 14 genes.
The model file names no subsystems; reactions are grouped by the subsystem or pathway that their identifiers have in BiGG, VMH, KEGG or MetaCyc, so a group may be only a fragment of its pathway.

- NADP+ + D-Serine <-> 2-Aminomalonate semialdehyde + H+ + NADPH in the cytosol. D-serine dehydrogenase, encoded by ECs2148.
- NADP+ + L-Serine <-> 2-Aminomalonate semialdehyde + H+ + NADPH in the cytosol. L-serine dehydrogenase (EC 1.1.1.276), encoded by ECs2148.
- ATP + (R)-Glycerate -> D-Glycerate 2-phosphate + ADP + H+ in the cytosol. glycerate kinase (EC 2.7.1.165, 2.7.1.31), encoded by ECs4002.
- N-Methyltryptophan + H2O + O2 -> Formaldehyde + Hydrogen peroxide + L-Tryptophan in the cytosol. N-methyltryptophan oxidase (EC 1.5.3.2), encoded by ECs1437.
- 3-Phospho-D-glycerate + NAD+ -> 3-Phosphohydroxypyruvate + H+ + NADH in the cytosol. phosphoglycerate dehydrogenase (EC 1.1.1.95), encoded by ECs3784.
- 3-Phosphohydroxypyruvate + L-Glutamate -> 2-Oxoglutarate + O-Phospho-L-serine in the cytosol. phosphoserine transaminase (EC 2.6.1.52), encoded by ECs0990.
- H2O + O-Phospho-L-serine -> Phosphate + L-Serine in the cytosol. phosphoserine phosphatase (L-serine) (EC 3.1.3.3), encoded by ECs5346.
- L-Serine + 5,6,7,8-Tetrahydrofolate <-> Glycine + H2O + 5,10-Methylenetetrahydrofolate in the cytosol. glycine hydroxymethyltransferase, reversible (EC 2.1.2.1), encoded by ECs3417.
- Acetyl-CoA + Glycine <-> L-2-Amino-3-oxobutanoate + CoA in the cytosol. glycine C-acetyltransferase (EC 2.3.1.29, 2.3.1.37), encoded by ECs4495.
- L-Serine -> Ammonium + Pyruvate in the cytosol. L-serine deaminase (EC 4.3.1.15, 4.3.1.17, 4.3.1.19), encoded by ECs3657 or ECs2523 or ECs2523 or ECs4645.
- H2O + O-Phospho-L-serine -> Phosphate + L-Serine in the periplasm. phospho-L-serine phosphatase (periplasmic) (EC 3.1.3.3), encoded by ECs5037.
- H2O + O2 + Sarcosine -> Formaldehyde + Glycine + Hydrogen peroxide in the cytosol. sarcosine oxidase (EC 1.5.3.1), encoded by ECs1437.
- D-Serine -> Ammonium + Pyruvate in the cytosol. D-serine deaminase (EC 4.3.1.18), encoded by ECs3245.
- NAD+ + L-Threonine -> L-2-Amino-3-oxobutanoate + H+ + NADH in the cytosol. L-threonine dehydrogenase (EC 1.1.1.103), encoded by ECs4494.

Genes: ECs2148, ECs3417, ECs4495, ECs4002, ECs1437, ECs3784, ECs0990, ECs5346, ECs5037, ECs3245, ECs3657, ECs2523, ECs4645, ECs4494